Ubiquinone and other terpenoid-quinone biosynthesis in Escherichia coli KTE26
Subsystem of AGORA2 Escherichia coli KTE26, a genome-scale metabolic model of Escherichia coli KTE26, version 2.01. It holds 28 reactions and 18 genes.

1. oxidoreductase, EC 1.14.13.-
   2-Octaprenyl-3-methyl-6-methoxy-1,4-benzoquinone + Nicotinamide adenine dinucleotide phosphate - reduced + O2 => Water + Nicotinamide adenine dinucleotide phosphate + 2-Octaprenyl-3-methyl-5-hydroxy-6-methoxy-1,4-benzoquinone  (cytosol)
   Genes: 1169345.3.1032_16.peg

2. 3-demethylubiquinone-9 3-o-methyltransferase, EC 2.1.1.64
   S-Adenosyl-L-methionine + 2-Octaprenyl-3-methyl-5-hydroxy-6-methoxy-1,4-benzoquinone <=> S-Adenosyl-L-homocysteine + Ubiquinone-8  (cytosol)
   Genes: 1169345.3.138_11.peg or 1169345.3.138_11.peg or 1169345.3.2797_11.peg or 1169345.3.2797_11.peg

3. S-adenosylmethione,2-demthylmenaquinone methyltransferase (menaquinone 7)
   S-Adenosyl-L-homocysteine + Menaquinol 7 + Nicotinamide adenine dinucleotide phosphate => 2-Demethylmenaquinone 7 + S-Adenosyl-L-methionine + Nicotinamide adenine dinucleotide phosphate - reduced  (cytosol)

4. 1,4-dihydroxy-2-naphthoate polyprenyltransferase, EC 2.5.1.74
   2-Demethylmenaquinone 7 + Carbon dioxide + Nicotinamide adenine dinucleotide - reduced + Diphosphate => 1,4-Dihydroxy-2-naphthoate + all-trans-Heptaprenyl diphosphate + Nicotinamide adenine dinucleotide  (cytosol)

5. 1,4-dihydroxy-2-naphthoate octaprenyltransferase
   1,4-Dihydroxy-2-naphthoate + all-trans-Octaprenyl diphosphate => 2-Demethylmenaquinone 8 + Carbon dioxide + proton + Diphosphate  (cytosol)
   Genes: 1169345.3.4702.peg

6. S-adenosylmethione:2-demthylmenaquinone methyltransferase (menaquinone 8)
   2-Demethylmenaquinone 8 + S-Adenosyl-L-methionine <=> S-Adenosyl-L-homocysteine + proton + Menaquinone 8  (cytosol)
   Genes: 1169345.3.4599.peg

7. 1,4-dihydroxy-2-naphthoate octaprenyltransferase, EC 2.5.1.74
   1,4-Dihydroxy-2-naphthoate + proton + all-trans-Octaprenyl diphosphate => 2-Demethylmenaquinol 8 + Carbon dioxide + Diphosphate  (cytosol)

8. S-adenosylmethione:2-demthylmenaquinole methyltransferase (menaquinone 8), EC 2.1.1.163
   2-Demethylmenaquinol 8 + S-Adenosyl-L-methionine => S-Adenosyl-L-homocysteine + proton + Menaquinol 8  (cytosol)

9. 3-Dimethylubiquinonol 3-methyltransferase, EC 2.1.1.64
   2-Octaprenyl-3-methyl-5-hydroxy-6-methoxy-1,4-benzoquinol + S-Adenosyl-L-methionine => S-Adenosyl-L-homocysteine + proton + Ubiquinol-8  (cytosol)

10. 2-octaprenyl-6-hydroxyphenol methylase, EC 2.1.1.222, 2.1.1.64
   2-Octaprenyl-6-hydroxyphenol + S-Adenosyl-L-methionine => 2-Octaprenyl-6-methoxyphenol + S-Adenosyl-L-homocysteine + proton  (cytosol)
   Genes: 1169345.3.138_11.peg or 1169345.3.138_11.peg or 1169345.3.2797_11.peg or 1169345.3.2797_11.peg

11. 2-octaprenyl-6-methoxyphenol hydroxylase, EC 1.14.13.-
   2-Octaprenyl-6-methoxyphenol + O2 => 2-Octaprenyl-6-methoxy-1,4-benzoquinone + Water  (cytosol)
   Genes: 1169345.3.3489.peg

12. 2-octaprenyl-6-methoxyphenol hydroxylase (anaerobic), EC 1.14.13.-
   2-Octaprenyl-6-methoxyphenol + 2 ATP + 3 Water + Nicotinamide adenine dinucleotide => 2-Octaprenyl-6-methoxy-1,4-benzoquinol + 2 ADP + 3 proton + Nicotinamide adenine dinucleotide - reduced + 2 hydrogenphosphate  (cytosol)

13. 2-Octaprenyl-6-methoxy-benzoquinol methylase, EC 2.1.1.201
   2-Octaprenyl-6-methoxy-1,4-benzoquinol + S-Adenosyl-L-methionine => 2-Octaprenyl-3-methyl-6-methoxy- 1,4-benzoquinol + S-Adenosyl-L-homocysteine + proton  (cytosol)

14. 2-Octaprenyl-3-methyl-6-methoxy-1,4-benzoquinol hydroxylase (anaerobic), EC 1.14.13.-
   2-Octaprenyl-3-methyl-6-methoxy- 1,4-benzoquinol + 2 ATP + 3 Water + Nicotinamide adenine dinucleotide => 2-Octaprenyl-3-methyl-5-hydroxy-6-methoxy-1,4-benzoquinol + 2 ADP + 3 proton + Nicotinamide adenine dinucleotide - reduced + 2 hydrogenphosphate  (cytosol)

15. Chorismate pyruvate lyase, EC 4.1.3.40
   chorismate => 4-hydroxybenzoate + Pyruvate  (cytosol)
   Genes: 1169345.3.4806_1.peg

16. Hydroxybenzoate octaprenyltransferase, EC 2.5.1.39
   4-hydroxybenzoate + all-trans-Octaprenyl diphosphate => 3-Octaprenyl-4-hydroxybenzoate + Diphosphate  (cytosol)
   Genes: 1169345.3.4807_4.peg

17. Octaprenyl-hydroxybenzoate decarboxylase, EC 4.1.1.-
   3-Octaprenyl-4-hydroxybenzoate + proton => 2-Octaprenylphenol + Carbon dioxide  (cytosol)
   Genes: 1169345.3.4607_6.peg

18. R04987, EC 1.14.13.-
   2-Octaprenylphenol + proton + Nicotinamide adenine dinucleotide phosphate - reduced + O2 => 2-Octaprenyl-6-hydroxyphenol + Water + Nicotinamide adenine dinucleotide phosphate  (cytosol)
   Genes: 1169345.3.3488.peg

19. 2-Octaprenylphenol hydroxylase (anaerobic)
   2-Octaprenylphenol + 2 ATP + 3 Water + Nicotinamide adenine dinucleotide => 2-Octaprenyl-6-hydroxyphenol + 2 ADP + 3 proton + Nicotinamide adenine dinucleotide - reduced + 2 hydrogenphosphate  (cytosol)

20. 2 succinyl 6 hydroxy 2 4 cyclohexadiene 1 carboxylate synthase, EC 4.2.99.20, 2.2.1.9
   2-Oxoglutarate + proton + Isochorismate <=> 2-Succinyl-6-hydroxy-2,4-cyclohexadiene-1-carboxylate + Carbon dioxide + Pyruvate  (cytosol)

21. O-succinylbenzoate-CoA synthase, EC 4.2.1.-
   2-Succinyl-6-hydroxy-2,4-cyclohexadiene-1-carboxylate => Water + o-Succinylbenzoate  (cytosol)
   Genes: 1169345.3.2831.peg

22. o-succinylbenzoate-CoA ligase, EC 6.2.1.26
   ATP + Coenzyme A + o-Succinylbenzoate => AMP + Diphosphate + O-Succinylbenzoyl-CoA  (cytosol)
   Genes: 1169345.3.2830.peg

23. 1,4-dihydroxy-2-naphthoyl-CoA synthase
   proton + O-Succinylbenzoyl-CoA => 1,4-Dihydroxy-2-naphthoyl-CoA + Water  (cytosol)
   Genes: WEK_RS10620

24. 1,4-dihydroxy-2-naphthoyl-CoA hydrolase
   1,4-Dihydroxy-2-naphthoyl-CoA + Water => Coenzyme A + 1,4-Dihydroxy-2-naphthoate + proton  (cytosol)
   Genes: 1169345.3.2205.peg

25. naphthoate synthase, EC 4.1.3.36
   O-Succinylbenzoyl-CoA => Coenzyme A + 1,4-Dihydroxy-2-naphthoate  (cytosol)
   Genes: 1169345.3.2832.peg

26. isochorismate synthase, EC 5.4.99.6
   chorismate <=> Isochorismate  (cytosol)
   Genes: 1169345.3.2835.peg

27. 2-succinyl-5-enolpyruvyl-6-hydroxy-3-cyclohexene-1-carboxylic-acid synthase, EC 2.2.1.9
   2-Oxoglutarate + proton + Isochorismate => 2-Succinyl-5-enolpyruvyl-6-hydroxy-3-cyclohexene-1-carboxylate + Carbon dioxide  (cytosol)
   Genes: 1169345.3.2834.peg

28. 2-succinyl-6-hydroxy-2,4-cyclohexadiene-1-carboxylate synthase, EC 4.2.99.20
   2-Succinyl-5-enolpyruvyl-6-hydroxy-3-cyclohexene-1-carboxylate => 2-Succinyl-6-hydroxy-2,4-cyclohexadiene-1-carboxylate + Pyruvate  (cytosol)
   Genes: 1169345.3.2833.peg

Genes: 1169345.3.1032_16.peg, 1169345.3.3489.peg, 1169345.3.4599.peg, 1169345.3.4806_1.peg, 1169345.3.4702.peg, WEK_RS10620, 1169345.3.138_11.peg, 1169345.3.2797_11.peg, 1169345.3.4807_4.peg, 1169345.3.2835.peg, 1169345.3.2205.peg, 1169345.3.3488.peg, 1169345.3.2832.peg, 1169345.3.4607_6.peg, 1169345.3.2834.peg, 1169345.3.2833.peg, 1169345.3.2830.peg, 1169345.3.2831.peg